A KEGG organism pathway
Organism: Methanococcus maripaludis DSM 2067 (Prokaryotes > Archaea > Methanobacteriota > Methanococcus)
Derived from the reference map by orthology, which does not show that the pathway is active here.

Reaction sequence 1
Step 1: L-Aspartate => 4-Phospho-L-aspartate. ATP + L-Aspartate <=> ADP + 4-Phospho-L-aspartate (R00480, EC 2.7.2.4). Catalysed by aspartate kinase: thrA (MMJJ_18370).
Step 2: 4-Phospho-L-aspartate => L-Aspartate 4-semialdehyde. L-Aspartate 4-semialdehyde + Orthophosphate + NADP+ <=> 4-Phospho-L-aspartate + NADPH + H+ (R02291, EC 1.2.1.11). Catalysed by aspartate-semialdehyde dehydrogenase: asd2 (MMJJ_14480).
Step 3: L-Aspartate 4-semialdehyde <=> L-Homoserine. L-Homoserine + NAD+ <=> L-Aspartate 4-semialdehyde + NADH + H+ (R01773, EC 1.1.1.3). Catalysed by homoserine dehydrogenase: hom (MMJJ_11270). Alternatively: L-Homoserine + NADP+ <=> L-Aspartate 4-semialdehyde + NADPH + H+ (R01775, EC 1.1.1.3). Catalysed by homoserine dehydrogenase: hom.
Step 4: L-Homoserine => O-Phospho-L-homoserine. ATP + L-Homoserine <=> ADP + O-Phospho-L-homoserine (R01771, EC 2.7.1.39). Catalysed by homoserine kinase: thrB (MMJJ_07630).
Step 5: O-Phospho-L-homoserine => L-Threonine. O-Phospho-L-homoserine + H2O <=> L-Threonine + Orthophosphate (R01466, EC 4.2.3.1). Catalysed by threonine synthase: thrC (MMJJ_09510).

Reaction sequence 2 (genes listed for only part of it)
Step 1: 3-Phospho-D-glycerate <=> 3-Phosphonooxypyruvate. 3-Phospho-D-glycerate + NAD+ <=> 3-Phosphonooxypyruvate + NADH + H+ (R01513, EC 1.1.1.95). Catalysed by D-3-phosphoglycerate dehydrogenase / 2-oxoglutarate reductase: serA (MMJJ_12480).
Step 2: 3-Phosphonooxypyruvate <=> O-Phospho-L-serine. Reaction R04173. No gene is listed for this step.
Step 3: O-Phospho-L-serine => L-Serine. O-Phospho-L-serine + H2O <=> L-Serine + Orthophosphate (R00582, EC 3.1.3.3). Catalysed by phosphoserine phosphatase: serB (MMJJ_04440).

Further reactions
  Dihydrolipoylprotein => Lipoylprotein. Dihydrolipoylprotein + NAD+ <=> Lipoylprotein + NADH + H+ (R03815, EC 1.8.1.4). Catalysed by dihydrolipoyl dehydrogenase: merA (MMJJ_15070).
  L-Serine => L-Tryptophan. L-Serine + Indoleglycerol phosphate <=> L-Tryptophan + D-Glyceraldehyde 3-phosphate + H2O (R02722, EC 4.2.1.20). Catalysed by tryptophan synthase alpha chain: trpA (MMJJ_18530); tryptophan synthase beta chain: trpB (MMJJ_18520).
  D-Glycerate <=> Hydroxypyruvate. D-Glycerate + NAD+ <=> Hydroxypyruvate + NADH + H+ (R01388, EC 1.1.1.29). Catalysed by glycerate dehydrogenase: MMJJ_01230.
  2-Phospho-D-glycerate <=> 3-Phospho-D-glycerate (R01518, EC 5.4.2.12). Catalysed by 2,3-bisphosphoglycerate-independent phosphoglycerate mutase: MMJJ_03860, MMJJ_09740, MMJJ_14000.

This pathway is Glycine, serine and threonine metabolism - Methanococcus maripaludis DSM 2067.
KEGG pathway mmad00260
Class: Metabolism > Amino acid metabolism

Modules complete in this genome
  Threonine biosynthesis, aspartate => homoserine => threonine (M00018)
